ethanolamine utilization in an organism or community that the file does not name
Subsystem of bin1 (pavan-kumar-s/community_modelling), a genome-scale metabolic model of an organism or community that the file does not name. It holds 21 reactions and 14 genes.

1. ATP:acetate phosphotransferase, EC 2.7.2.1
   ATP + Acetate <=> ADP + Acetylphosphate  (cytosol)
   Genes: NODE_1_515744_516949 or NODE_1_66355_65156
   KEGG R00315; MetaNetX MNXR95269

2. acetyl-CoA:phosphate acetyltransferase, EC 2.3.1.8
   Phosphate + Acetyl-CoA <=> CoA + Acetylphosphate  (cytosol)
   Genes: NODE_1_65033_62910
   KEGG R00230; MetaNetX MNXR103319

3. Ethanol:NAD+ oxidoreductase, EC 1.1.1.1
   NAD + Ethanol <=> H+ + NADH + Acetaldehyde  (cytosol)
   Genes: NODE_1_970365_969364 or NODE_1_857598_858713
   KEGG R00754; MetaNetX MNXR95725

4. acetaldehyde:NAD+ oxidoreductase (CoA-acetylating), EC 1.2.1.10
   NAD + CoA + Acetaldehyde <=> H+ + NADH + Acetyl-CoA  (cytosol)
   Genes: NODE_1_1559318_1561927
   KEGG R00228; MetaNetX MNXR95210

5. Glycerol:NAD+ oxidoreductase, EC 1.1.1.21, 1.1.1.139
   NAD + Glycerol <=> H+ + NADH + D-Glyceraldehyde  (cytosol)
   Genes: NODE_1_1124877_1125860 or NODE_1_970365_969364 or NODE_1_588820_589674 or NODE_1_857598_858713 or NODE_1_1128246_1127326 or NODE_12_80119_81090 or NODE_2_496515_497324
   KEGG R01036; MetaNetX MNXR95709

6. butanal:NAD+ oxidoreductase (CoA-acylating), EC 1.2.1.10
   NAD + CoA + Butanal <=> H+ + NADH + Butyryl-CoA  (cytosol)
   Genes: NODE_1_1559318_1561927
   KEGG R01172; MetaNetX MNXR96320

7. Retinol:NAD+ oxidoreductase, EC 1.1.1.105
   NAD + Retinol <=> H+ + NADH + Retinal  (cytosol)
   Genes: NODE_1_970365_969364 or NODE_1_857598_858713 or NODE_3_258429_257626
   KEGG R02124; MetaNetX MNXR103439

8. Propane-1,3-diol:NAD+ 1-oxidoreductase, EC 1.1.1.1
   H+ + NADH + Propanal <=> NAD + Optal  (cytosol)
   Genes: NODE_1_970365_969364 or NODE_1_857598_858713 or NODE_35_47694_48833
   KEGG R02377; MetaNetX MNXR95727

9. Phenylethylalcohol:NAD+ oxidoreductase, EC 1.1.1.1
   NAD + 2-phenylethanol <=> H+ + NADH + alpha-Tolualdehyde  (cytosol)
   Genes: NODE_1_970365_969364 or NODE_1_874202_873123 or NODE_1_857598_858713
   KEGG R02611; MetaNetX MNXR95722

10. 4-Hydroxyphenylethanol:NAD+ oxidoreductase, EC 1.1.1.1
   NAD + Tyrosol <=> H+ + NADH + 4-Hydroxyphenylacetaldehyde  (cytosol)
   Genes: NODE_1_970365_969364 or NODE_1_874202_873123 or NODE_1_857598_858713
   KEGG R04304; MetaNetX MNXR108795

11. rxn03282, EC 1.1.1.1
   NAD + 5beta-Cholestane-3alpha,7alpha,26-triol <=> H+ + NADH + 3alpha,7alpha-Dihydroxy-5beta-cholestan-26-al  (cytosol)
   Genes: NODE_1_970365_969364 or NODE_1_857598_858713
   KEGG R04805; MetaNetX MNXR109129

12. 3,4-Dihydroxyphenylethyleneglycol:NAD+ oxidoreductase, EC 1.1.1.1
   NAD + 3,4-Dihydroxyphenylethyleneglycol <=> H+ + NADH + 3,4-Dihydroxymandelaldehyde  (cytosol)
   Genes: NODE_1_970365_969364 or NODE_1_857598_858713
   KEGG R04880; MetaNetX MNXR94833

13. 3-Methylbutanol:NAD(P) oxidoreductase, EC 1.1.1.1
   NAD + Isoamyl alcohol <=> H+ + NADH + 3-Methylbutanal  (cytosol)
   Genes: NODE_1_970365_969364 or NODE_1_857598_858713
   MetaNetX MNXR95720

14. 1-hydroxymethylnaphthalene:NAD+ oxidoreductase, EC 1.1.1.1
   NAD + 1-Naphthalenemethanol <=> H+ + NADH + 1-Naphthaldehyde  (cytosol)
   Genes: NODE_1_970365_969364 or NODE_1_857598_858713
   KEGG R06917; MetaNetX MNXR110642

15. (2-naphthyl)methanol:NAD+ oxidoreductase, EC 1.1.1.1
   NAD + (2-Naphthyl)methanol <=> H+ + NADH + 2-Naphthaldehyde  (cytosol)
   Genes: NODE_1_970365_969364 or NODE_1_857598_858713
   KEGG R06927; MetaNetX MNXR110652

16. Trichloroethanol:NAD+ oxidoreductase, EC 1.1.1.1
   H+ + NADH + Chloral hydrate => H2O + NAD + Trichloroethanol  (cytosol)
   Genes: NODE_1_970365_969364 or NODE_1_857598_858713
   KEGG R07105; MetaNetX MNXR110813

17. alcophosphamide:NAD+ oxidoreductase, EC 1.1.1.1
   H+ + NADH + Aldophosphamide <=> NAD + Alcophosphamide  (cytosol)
   Genes: NODE_1_970365_969364 or NODE_1_857598_858713
   KEGG R08281; MetaNetX MNXR111836

18. 2-phenyl-1,3-propanediol monocarbamate:NAD+ oxidoreductase, EC 1.1.1.1
   NAD + 2-Phenyl-1,3-propanediol monocarbamate <=> H+ + NADH + 3-Carbamoyl-2-phenylpropionaldehyde  (cytosol)
   Genes: NODE_1_970365_969364 or NODE_1_857598_858713
   KEGG R08306; MetaNetX MNXR111858

19. 4-hydroxy-5-phenyltetrahydro-1,3-oxazin-2-one:NAD+ oxidoreductase, EC 1.1.1.1
   NAD + 4-Hydroxy-5-phenyltetrahydro-1,3-oxazin-2-one <=> H+ + NADH + 5-Phenyl-1,3-oxazinane-2,4-dione  (cytosol)
   Genes: NODE_1_970365_969364 or NODE_1_857598_858713
   KEGG R08310; MetaNetX MNXR111862

20. trans-3-Chloro-2-propene-1-ol:NAD+ oxidoreductase, EC 1.1.1.1
   NAD + trans-3-Chloro-2-propene-1-ol <=> H+ + NADH + 3-Chloroallyl aldehyde  (cytosol)
   Genes: NODE_1_970365_969364 or NODE_1_857598_858713
   KEGG R05233; MetaNetX MNXR109409

21. cis-3-Chloro-2-propene-1-ol:NAD+ oxidoreductase, EC 1.1.1.1
   NAD + cis-3-Chloro-2-propene-1-ol <=> H+ + NADH + cis-3-Chloroallyl aldehyde  (cytosol)
   Genes: NODE_1_970365_969364 or NODE_1_857598_858713
   KEGG R05234; MetaNetX MNXR109410